Path2Models BMID000000140706: Galactose metabolism
Organism: Uncultured methanogenic archaeon RC-I
8 reactions and 12 genes.
The model assigns no subsystems; reactions are grouped by the KEGG pathway of their KEGG reaction, so a group may be only a fragment of its pathway. Arrows are two-way because the pipeline did not curate directions.

1. alpha-D-Glucose 1-phosphate 1,6-phosphomutase (MNXR34277_i), EC 5.4.2.10, 5.4.2.2, 5.4.2.5, 5.4.2.6, 5.4.2.8
   alpha-D-glucose 6-phosphate(2-) <-> alpha-D-glucose 1-phosphate(2-)  (intracellular)
   Genes: glmM or MetaCyc_GH5P_644_MONOMER or MetaCyc_GH5P_1409_MONOMER
   KEGG R00959

2. UDP-glucose:alpha-D-galactose-1-phosphate uridylyltransferase (MNXR56013_i), EC 2.7.7.12
   alpha-D-galactose 1-phosphate(2-) + UDP-D-glucose(2-) <-> alpha-D-glucose 1-phosphate(2-) + UDP-alpha-D-galactose  (intracellular)
   Genes: RCI_RS08100
   KEGG R00955

3. UDP-glucose 4-epimerase (MNXR55998_i), EC 5.1.3.2
   UDP-D-glucose(2-) <-> UDP-alpha-D-galactose  (intracellular)
   Genes: RCI_RS14640 or RCI_RS07605 or RCI_RS12490 or MetaCyc_GH5P_1401_MONOMER or MetaCyc_GH5P_2329_MONOMER
   KEGG R00291

4. UTP:alpha-D-galactose-1-phosphate uridylyltransferase (MNXR55540_i), EC 2.7.7.10
   H(+) + diphosphate(3-) + UDP-alpha-D-galactose <-> H(+) + UTP (3-) + alpha-D-galactose 1-phosphate(2-)  (intracellular)
   Genes: RCI_RS08100 or MetaCyc_GH5P_1499_MONOMER
   KEGG R00502

5. UTP:D-Tagatose 6-phosphate 1-phosphotransferase (MNXR59464_i), EC 2.7.1.11
   2 H(+) + D-tagatose 1,6-bisphosphate + UDP <-> UTP (3-) + D-tagatofuranose 6-phosphate(2-)  (intracellular)
   Genes: RCI_RS07940 or RCI_RS00405
   KEGG R03238

6. ATP:D-tagatose-6-phosphate 1-phosphotransferase (MNXR4173_i), EC 2.7.1.11, 2.7.1.144, 2.7.1.145, 2.7.1.56
   H(+) + D-tagatose 1,6-bisphosphate + ADP <-> ATP + D-tagatofuranose 6-phosphate(2-)  (intracellular)
   Genes: RCI_RS07940 or RCI_RS00405
   KEGG R03236

7. CTP:D-Tagatose 6-phosphate 1-phosphotransferase (MNXR59463_i), EC 2.7.1.11
   2 H(+) + D-tagatose 1,6-bisphosphate + CDP <-> CTP(3-) + D-tagatofuranose 6-phosphate(2-)  (intracellular)
   Genes: RCI_RS07940 or RCI_RS00405
   KEGG R03237

8. ITP:D-Tagatose 6-phosphate 1-phosphotransferase (MNXR59465_i), EC 2.7.1.11
   2 H(+) + D-tagatose 1,6-bisphosphate + IDP <-> ITP(3-) + D-tagatofuranose 6-phosphate(2-)  (intracellular)
   Genes: RCI_RS07940 or RCI_RS00405
   KEGG R03239

Genes: glmM, MetaCyc_GH5P_644_MONOMER, MetaCyc_GH5P_1409_MONOMER, RCI_RS07940, RCI_RS00405, RCI_RS14640, RCI_RS07605, RCI_RS12490, MetaCyc_GH5P_1401_MONOMER, MetaCyc_GH5P_2329_MONOMER, RCI_RS08100, MetaCyc_GH5P_1499_MONOMER